# Cardiolipin Biosynthesis CL(18:4(6Z,9Z,12Z,15Z)/18:2(9Z,12Z)/22:6(4Z,7Z,10Z,13Z,16Z,19Z)/22:5(4Z,7Z,10Z,13Z,16Z)) (SMP0298112)

Organism: Mus musculus
Category: Metabolite Pathway / Metabolic

## Summary
Cardiolipin (CL) is an important component of the inner mitochondrial membrane where it constitutes about 20% of the total lipid composition. It is essential for the optimal function of numerous enzymes that are involved in mitochondrial energy metabolism (Wikipedia). Cardiolipin biosynthesis occurs mainly in the mitochondria, but there also exists an alternative synthesis route for CDP-diacylglycerol that takes place in the endoplasmic reticulum. This second route may supplement this pathway. All membrane-localized enzymes are coloured dark green in the image. First, dihydroxyacetone phosphate (or glycerone phosphate) from glycolysis is used by the cytosolic enzyme glycerol-3-phosphate dehydrogenase [NAD(+)] to synthesize sn-glycerol 3-phosphate. Second, the mitochondrial outer membrane enzyme glycerol-3-phosphate acyltransferase esterifies an acyl-group to the sn-1 position of sn-glycerol 3-phosphate to form 1-acyl-sn-glycerol 3-phosphate (lysophosphatidic acid or LPA). Third, the enzyme 1-acyl-sn-glycerol-3-phosphate acyltransferase converts LPA into phosphatidic acid (PA or 1,2-diacyl-sn-glycerol 3-phosphate) by esterifying an acyl-group to the sn-2 position of the glycerol backbone. PA is then transferred to the inner mitochondrial membrane to continue cardiolipin synthesis. Fourth, magnesium-dependent phosphatidate cytidylyltransferase catalyzes the conversion of PA into CDP-diacylglycerol. Fifth, CDP-diacylglycerol--glycerol-3-phosphate 3-phosphatidyltransferase synthesizes phosphatidylglycerophosphate (PGP). Sixth, phosphatidylglycerophosphatase and protein-tyrosine phosphatase dephosphorylates PGP to form phosphatidylglycerol (PG). Last, cardiolipin synthase catalyzes the synthesis of cardiolipin by transferring a phosphatidyl group from a second CDP-diacylglycerol to PG. It requires a divalent metal cation cofactor.

## References
PMID 3027100, PMID 3755721, PMID 3015943, PMID 1721057, PMID 16682971, PMID 16141072